A KEGG organism pathway
Organism: Uncultured Sphingopyxis sp. UC10 (Prokaryotes > Bacteria > Alphaproteobacteria > Sphingopyxis) (part 2 of 2)
Projected from a reference pathway through KEGG orthologs, so not all of it need apply to this organism.

[Further reactions]
* Enolpyruvoyl-2-diphospho-5'-guanosine + 7,8-Didemethyl-8-hydroxy-5-deazariboflavin <=> Dehydro coenzyme F420-0. Enolpyruvoyl-2-diphospho-5'-guanosine + 7,8-Didemethyl-8-hydroxy-5-deazariboflavin <=> GMP + Dehydro coenzyme F420-0 (R12648, EC 2.7.8.28). Catalysed by LPPG:FO 2-phospho-L-lactate transferase: cofD.
* Pyruvate <=> Acetyl-CoA. Pyruvate + CoA + NAD+ <=> Acetyl-CoA + CO2 + NADH + H+ (R00209, EC 1.2.1.104). Catalysed by pyruvate dehydrogenase E1 component subunit alpha: pdhA (SPPYR_2214); pyruvate dehydrogenase E1 component subunit beta: pdhB (SPPYR_2213); pyruvate dehydrogenase E1 component: SPPYR_1270; dihydrolipoyl dehydrogenase: lpd (SPPYR_1907), lpd (SPPYR_2751); pyruvate dehydrogenase E2 component (dihydrolipoyllysine-residue acetyltransferase): pdhC (SPPYR_1905).
* Succinate semialdehyde <=> Succinate. Succinate semialdehyde + NAD+ + H2O <=> Succinate + NADH + H+ (R00713, EC 1.2.1.16). Catalysed by succinate-semialdehyde dehydrogenase / glutarate-semialdehyde dehydrogenase: gabD, araE.
* Succinate semialdehyde <=> Succinate. Succinate semialdehyde + NADP+ + H2O <=> Succinate + NADPH + H+ (R00714, EC 1.2.1.16, 1.2.1.79). Catalysed by succinate-semialdehyde dehydrogenase / glutarate-semialdehyde dehydrogenase: gabD, araE.
* (S)-3-Hydroxybutanoyl-CoA <=> Acetoacetyl-CoA. (S)-3-Hydroxybutanoyl-CoA + NADP+ <=> Acetoacetyl-CoA + NADPH + H+ (R01976, EC 1.1.1.157). Catalysed by 3-hydroxybutyryl-CoA dehydrogenase: hbdA.
* Adipyl-CoA <=> 5-Carboxy-2-pentenoyl-CoA. Adipyl-CoA + FAD <=> 5-Carboxy-2-pentenoyl-CoA + FADH2 (R06943, EC 1.3.99.-). Catalysed by acyl-CoA dehydrogenase: yngJ (SPPYR_1983).
* L-Glutamate <=> L-Glutamine. 2 L-Glutamate + NADP+ <=> L-Glutamine + 2-Oxoglutarate + NADPH + H+ (R00114, EC 1.4.1.13). Catalysed by glutamate synthase (NADPH) large chain: gltB; glutamate synthase (NADPH) small chain: gltD.
* L-Glutamate <=> 2-Oxoglutarate. L-Glutamate + NAD+ + H2O <=> 2-Oxoglutarate + Ammonia + NADH + H+ (R00243, EC 1.4.1.2). Catalysed by glutamate dehydrogenase: SPPYR_3291.
* 2-Oxoglutarate <=> Succinyl-CoA. 2-Oxoglutarate + CoA + NAD+ <=> Succinyl-CoA + CO2 + NADH + H+ (R08549, EC 1.2.1.105). Catalysed by 2-oxoglutarate dehydrogenase E1 component: sucA (SPPYR_2754); dihydrolipoyl dehydrogenase: lpd; 2-oxoglutarate dehydrogenase E2 component (dihydrolipoamide succinyltransferase): sucB (SPPYR_2752).
* L-Glutamate <=> L-Glutamyl-tRNA(Glu). tRNA(Glu) + L-Glutamate + ATP <=> L-Glutamyl-tRNA(Glu) + Diphosphate + AMP (R05578, EC 6.1.1.17). Catalysed by glutamyl-tRNA synthetase: gltX (SPPYR_2159), gltX (SPPYR_3830).
* 5-Aminolevulinate <=> Porphobilinogen. 2 5-Aminolevulinate <=> Porphobilinogen + 2 H2O (R00036, EC 4.2.1.24). Catalysed by porphobilinogen synthase: hemB (SPPYR_0123).
* Porphobilinogen <=> Hydroxymethylbilane. 4 Porphobilinogen + H2O <=> Hydroxymethylbilane + 4 Ammonia (R00084, EC 2.5.1.61). Catalysed by hydroxymethylbilane synthase: hemC (SPPYR_3602).
* Hydroxymethylbilane <=> Uroporphyrinogen III. Hydroxymethylbilane <=> Uroporphyrinogen III + H2O (R03165, EC 4.2.1.75). Catalysed by uroporphyrinogen-III synthase: SPPYR_1581, SPPYR_3601.
* Uroporphyrinogen III <=> Precorrin 2. 2 S-Adenosyl-L-methionine + Uroporphyrinogen III <=> 2 S-Adenosyl-L-homocysteine + Precorrin 2 (R03194, EC 2.1.1.107). Catalysed by uroporphyrin-III C-methyltransferase / precorrin-2 dehydrogenase / sirohydrochlorin ferrochelatase: SPPYR_0377; uroporphyrin-III C-methyltransferase: SPPYR_1378, nirE (SPPYR_2448).
* Precorrin 2 <=> Sirohydrochlorin. Precorrin 2 + NAD+ <=> Sirohydrochlorin + NADH + H+ (R03947, EC 1.3.1.76). Catalysed by uroporphyrin-III C-methyltransferase / precorrin-2 dehydrogenase / sirohydrochlorin ferrochelatase: SPPYR_0377.
* Isocitrate <=> Glyoxylate. Isocitrate <=> Succinate + Glyoxylate (R00479, EC 4.1.3.1). Catalysed by isocitrate/methylisocitrate lyase: aceA (SPPYR_2171).
* 3-Phospho-D-glycerate <=> 3-Phosphonooxypyruvate. 3-Phospho-D-glycerate + NAD+ <=> 3-Phosphonooxypyruvate + NADH + H+ (R01513, EC 1.1.1.95). Catalysed by D-3-phosphoglycerate dehydrogenase / 2-oxoglutarate reductase: serA (SPPYR_2631).
* D-Ribose 5-phosphate <=> 5-Phospho-alpha-D-ribose 1-diphosphate. ATP + D-Ribose 5-phosphate <=> AMP + 5-Phospho-alpha-D-ribose 1-diphosphate (R01049, EC 2.7.6.1). Catalysed by ribose-phosphate pyrophosphokinase: prsA (SPPYR_3828).
* L-Serine <=> O-Acetyl-L-serine. L-Serine + Acetyl-CoA <=> O-Acetyl-L-serine + CoA (R00586, EC 2.3.1.30). Catalysed by serine O-acetyltransferase: cysE (SPPYR_2211), SPPYR_3007.
* Hydrogen sulfide + O-Acetyl-L-serine <=> Acetate + L-Cysteine. O-Acetyl-L-serine + Hydrogen sulfide <=> L-Cysteine + Acetate (R00897, EC 2.5.1.47). Catalysed by cysteine synthase: cysB (SPPYR_0898), cysK (SPPYR_1994).
* L-Serine <=> 5,10-Methylenetetrahydromethanopterin. L-Serine + 5,6,7,8-Tetrahydromethanopterin <=> 5,10-Methylenetetrahydromethanopterin + Glycine + H2O (R09099, EC 2.1.2.1). Catalysed by glycine hydroxymethyltransferase: glyA.
* 2-Phospho-D-glycerate <=> 3-Phospho-D-glycerate (R01518, EC 5.4.2.11). Catalysed by 2,3-bisphosphoglycerate-dependent phosphoglycerate mutase: gpmA (SPPYR_3650).
* alpha-D-Glucose 6-phosphate <=> beta-D-Fructose 6-phosphate (R02740, EC 5.3.1.9). Catalysed by glucose-6-phosphate isomerase: pgi.
* Homogentisate <=> 4-Maleylacetoacetate. Homogentisate + Oxygen <=> 4-Maleylacetoacetate (R02519, EC 1.13.11.5). Catalysed by homogentisate 1,2-dioxygenase: hmgA (SPPYR_0674).
* 4-Maleylacetoacetate <=> 4-Fumarylacetoacetate (R03181, EC 5.2.1.2). Catalysed by maleylacetoacetate isomerase: maiA (SPPYR_2125).
* 2,5-Dihydroxybenzoate <=> Maleylpyruvate. 2,5-Dihydroxybenzoate + Oxygen <=> Maleylpyruvate (R02656, EC 1.13.11.4). Catalysed by gentisate 1,2-dioxygenase: SPPYR_2255.
* S-(Hydroxymethyl)glutathione <=> S-Formylglutathione. S-(Hydroxymethyl)glutathione + NAD+ <=> S-Formylglutathione + NADH + H+ (R06983, EC 1.1.1.284). Catalysed by S-(hydroxymethyl)glutathione dehydrogenase / alcohol dehydrogenase: frmA (SPPYR_0679), frmA (SPPYR_3043), ADH1C (SPPYR_3491).
* S-Formylglutathione <=> Formate. S-Formylglutathione + H2O <=> Formate + Glutathione (R00527, EC 3.1.2.12). Catalysed by S-formylglutathione hydrolase: frmB (SPPYR_3039).
* 2-Dehydro-3-deoxy-D-gluconate <=> (4S)-4,6-Dihydroxy-2,5-dioxohexanoate. 2-Dehydro-3-deoxy-D-gluconate + NAD+ <=> (4S)-4,6-Dihydroxy-2,5-dioxohexanoate + NADH + H+ (R01542, EC 1.1.1.127). Catalysed by 2-dehydro-3-deoxy-D-gluconate 5-dehydrogenase: kduD (SPPYR_3520).
* L-Aspartate 4-semialdehyde <=> (2S,4S)-4-Hydroxy-2,3,4,5-tetrahydrodipicolinate. L-Aspartate 4-semialdehyde + Pyruvate <=> (2S,4S)-4-Hydroxy-2,3,4,5-tetrahydrodipicolinate + H2O (R10147, EC 4.3.3.7). Catalysed by 4-hydroxy-tetrahydrodipicolinate synthase: dapA (SPPYR_1032).
* Ectoine <=> 5-Hydroxyectoine. Ectoine + 2-Oxoglutarate + Oxygen <=> 5-Hydroxyectoine + Succinate + CO2 (R08050, EC 1.14.11.55). Catalysed by ectoine hydroxylase: ectD (SPPYR_3379).
* Pimeloyl-CoA <=> 6-Carboxyhex-2-enoyl-CoA. Pimeloyl-CoA + NAD+ <=> 6-Carboxyhex-2-enoyl-CoA + NADH + H+ (R05311, EC 1.3.1.62). Catalysed by pimeloyl-CoA dehydrogenase large subunit: SPPYR_1761; pimeloyl-CoA dehydrogenase small subunit: SPPYR_1762.
* 3-Hydroxypimeloyl-CoA <=> 3-Oxopimeloyl-CoA. 3-Hydroxypimeloyl-CoA + NAD+ <=> 3-Oxopimeloyl-CoA + NADH + H+ (R05305, EC 1.1.1.35). Catalysed by 3-hydroxyacyl-CoA dehydrogenase: ehhadh.
* 3-Oxopimeloyl-CoA <=> Glutaryl-CoA. 3-Oxopimeloyl-CoA + CoA <=> Glutaryl-CoA + Acetyl-CoA (R05586, EC 2.3.1.16). Catalysed by acetyl-CoA acyltransferase: fadA, SPPYR_3177.
* Ammonia <=> L-Glutamine. ATP + L-Glutamate + Ammonia <=> ADP + Orthophosphate + L-Glutamine (R00253, EC 6.3.1.2). Catalysed by glutamine synthetase: glnA (SPPYR_0184), SPPYR_1777, SPPYR_1779.
* Acrylic acid <=> Acrylamide. Acrylic acid + Ammonia <=> Acrylamide + H2O (R05551, EC 3.5.1.4). Catalysed by amidase: SPPYR_1265, SPPYR_3151.
* 3'-Phosphoadenylyl sulfate <=> Adenylyl sulfate. 3'-Phosphoadenylyl sulfate + H2O <=> Adenylyl sulfate + Orthophosphate (R00508, EC 3.1.3.7). Catalysed by 3'(2'), 5'-bisphosphate nucleotidase: cysQ (SPPYR_1711).
* O-Succinyl-L-homoserine + Hydrogen sulfide <=> L-Homocysteine + Succinate (R01288, EC 2.5.1.-). Catalysed by O-succinylhomoserine sulfhydrylase: metZ (SPPYR_1725).
* Thiosulfate <=> Sulfite. Thiosulfate + Cyanide ion <=> Sulfite + Thiocyanate (R01931, EC 2.8.1.1). Catalysed by thiosulfate/3-mercaptopyruvate sulfurtransferase: Mpst (SPPYR_3225); thiosulfate sulfurtransferase: SPPYR_1109.
* D-Glucose 1-phosphate <=> UDP-glucose. UTP + D-Glucose 1-phosphate <=> Diphosphate + UDP-glucose (R00289, EC 2.7.7.9). Catalysed by UTP--glucose-1-phosphate uridylyltransferase: exoN (SPPYR_2785), exoN (SPPYR_2997).
* UDP-glucose <=> UDP-glucuronate. UDP-glucose + H2O + 2 NAD+ <=> UDP-glucuronate + 2 NADH + 2 H+ (R00286, EC 1.1.1.22). Catalysed by UDPglucose 6-dehydrogenase: ugd (SPPYR_1665), rkpK (SPPYR_3000).
* O-Phospho-L-serine <=> L-Serine. O-Phospho-L-serine + H2O <=> L-Serine + Orthophosphate (R00582, EC 3.1.3.3). Catalysed by phosphoserine phosphatase: SPPYR_1122.
* Ethanol <=> Acetaldehyde. Ethanol + NAD+ <=> Acetaldehyde + NADH + H+ (R00754, EC 1.1.1.1). Catalysed by S-(hydroxymethyl)glutathione dehydrogenase / alcohol dehydrogenase: frmA, ADH1C.
* D-Fructose 1-phosphate <=> Glycerone phosphate. D-Fructose 1-phosphate <=> Glycerone phosphate + D-Glyceraldehyde (R02568, EC 4.1.2.13). Catalysed by fructose-bisphosphate aldolase, class I: fda.
* alpha-D-Glucose <=> beta-D-Glucose (R01602, EC 5.1.3.3). Catalysed by aldose 1-epimerase: mro (SPPYR_0437), mro (SPPYR_0549).
* D-Glucono-1,5-lactone <=> D-Gluconic acid. D-Glucono-1,5-lactone + H2O <=> D-Gluconic acid (R01519, EC 3.1.1.17). Catalysed by gluconolactonase: SPPYR_1240, SPPYR_2425, SPPYR_3328.
* beta-D-Glucose <=> beta-D-Glucose 6-phosphate. ATP + beta-D-Glucose <=> ADP + beta-D-Glucose 6-phosphate (R01600, EC 2.7.1.2). Catalysed by glucokinase: glk (SPPYR_1768).
* alpha-D-Glucose <=> alpha-D-Glucose 6-phosphate. ATP + alpha-D-Glucose <=> ADP + alpha-D-Glucose 6-phosphate (R01786, EC 2.7.1.2). Catalysed by glucokinase: glk.
* Butanal <=> Butanoyl-CoA. Butanal + CoA + NAD+ <=> Butanoyl-CoA + NADH + H+ (R01172, EC 1.2.1.10). Catalysed by acetaldehyde dehydrogenase: mhpF.
* D-Glucuronate <=> D-Fructuronate (R01482, EC 5.3.1.12). Catalysed by glucuronate isomerase: uxaC.
* Pyridoxamine <=> Pyridoxal. Pyridoxamine + H2O + Oxygen <=> Pyridoxal + Ammonia + Hydrogen peroxide (R01710, EC 1.4.3.5). Catalysed by pyridoxamine 5'-phosphate oxidase: pdxH (SPPYR_2587).
* Pyridoxine <=> Pyridoxal. Pyridoxine + Oxygen <=> Pyridoxal + Hydrogen peroxide (R01711, EC 1.4.3.5). Catalysed by pyridoxamine 5'-phosphate oxidase: pdxH.
* L-Homoserine <=> O-Phospho-L-homoserine. ATP + L-Homoserine <=> ADP + O-Phospho-L-homoserine (R01771, EC 2.7.1.39). Catalysed by homoserine kinase type II: thrB (SPPYR_1794).
* O-Phospho-L-homoserine <=> L-Threonine. O-Phospho-L-homoserine + H2O <=> L-Threonine + Orthophosphate (R01466, EC 4.2.3.1). Catalysed by threonine synthase: thrC (SPPYR_2286).
* L-Threonine <=> Glycine. L-Threonine <=> Glycine + Acetaldehyde (R00751, EC 4.1.2.48). Catalysed by threonine aldolase: ltaE (SPPYR_0803), ltaE (SPPYR_2651).
* L-Homoserine <=> O-Succinyl-L-homoserine. Succinyl-CoA + L-Homoserine <=> CoA + O-Succinyl-L-homoserine (R01777, EC 2.3.1.46). Catalysed by homoserine O-acetyltransferase/O-succinyltransferase: SPPYR_3595.
* 2,4-Diketo-3-deoxy-L-fuconate <=> (S)-Lactate. 2,4-Diketo-3-deoxy-L-fuconate + H2O <=> (S)-Lactate + Pyruvate (R10691, EC 3.7.1.26). Catalysed by 2,4-didehydro-3-deoxy-L-rhamnonate hydrolase: SPPYR_1430.
* D-Mannonate <=> D-Fructuronate. D-Mannonate + NAD+ <=> D-Fructuronate + NADH + H+ (R02454, EC 1.1.1.57). Catalysed by fructuronate reductase: yeiQ (SPPYR_3508).
* epsilon-Caprolactone <=> 6-Hydroxyhexanoic acid. epsilon-Caprolactone + H2O <=> 6-Hydroxyhexanoic acid (R03751, EC 3.1.1.17). Catalysed by gluconolactonase: SPPYR_1240, SPPYR_2425, SPPYR_3328.
* N-Succinyl-LL-2,6-diaminoheptanedioate <=> LL-2,6-Diaminoheptanedioate. N-Succinyl-LL-2,6-diaminoheptanedioate + H2O <=> Succinate + LL-2,6-Diaminoheptanedioate (R02734, EC 3.5.1.18). Catalysed by succinyl-diaminopimelate desuccinylase: dapE (SPPYR_3352).
* LL-2,6-Diaminoheptanedioate <=> meso-2,6-Diaminoheptanedioate (R02735, EC 5.1.1.7). Catalysed by diaminopimelate epimerase: dapF (SPPYR_0130).
* meso-2,6-Diaminoheptanedioate <=> L-Lysine. meso-2,6-Diaminoheptanedioate <=> L-Lysine + CO2 (R00451, EC 4.1.1.20). Catalysed by diaminopimelate decarboxylase: lysA (SPPYR_0376), SPPYR_0866.
* 2-Carboxy-2,5-dihydro-5-oxofuran-2-acetate <=> 2-Oxo-2,3-dihydrofuran-5-acetate. 2-Carboxy-2,5-dihydro-5-oxofuran-2-acetate <=> 2-Oxo-2,3-dihydrofuran-5-acetate + CO2 (R03470, EC 4.1.1.44). Catalysed by 4-carboxymuconolactone decarboxylase: SPPYR_0646, SPPYR_2801.
* D-Allose 6-phosphate <=> D-Allulose 6-phosphate (R09030, EC 5.3.1.6). Catalysed by ribose 5-phosphate isomerase B: rpiB.
* 3-Hydroxy-3-(4-methylpent-3-en-1-yl)glutaryl-CoA <=> 7-Methyl-3-oxo-6-octenoyl-CoA. 3-Hydroxy-3-(4-methylpent-3-en-1-yl)glutaryl-CoA <=> 7-Methyl-3-oxo-6-octenoyl-CoA + Acetate (R08090, EC 4.1.3.4). Catalysed by hydroxymethylglutaryl-CoA lyase: SPPYR_2411.
* 7-Methyl-3-oxo-6-octenoyl-CoA <=> 5-Methylhex-4-enoyl-CoA + Acetyl-CoA. 7-Methyl-3-oxo-6-octenoyl-CoA + CoA <=> 5-Methylhex-4-enoyl-CoA + Acetyl-CoA (R08091, EC 2.3.1.16). Catalysed by acetyl-CoA acyltransferase: fadA, SPPYR_3177.
* (2E)-5-Methylhexa-2,4-dienoyl-CoA <=> 3-Hydroxy-5-methylhex-4-enoyl-CoA. (2E)-5-Methylhexa-2,4-dienoyl-CoA + H2O <=> 3-Hydroxy-5-methylhex-4-enoyl-CoA (R08093, EC 4.2.1.17). Catalysed by enoyl-CoA hydratase: paaF.
* 5-Methyl-3-oxo-4-hexenoyl-CoA <=> 3-Methylcrotonyl-CoA. 5-Methyl-3-oxo-4-hexenoyl-CoA + CoA <=> 3-Methylcrotonyl-CoA + Acetyl-CoA (R08095, EC 2.3.1.16). Catalysed by acetyl-CoA acyltransferase: fadA, SPPYR_3177.
* O-Phospho-L-serine <=> 3-Phosphonooxypyruvate. O-Phospho-L-serine + 2-Oxoglutarate <=> 3-Phosphonooxypyruvate + L-Glutamate (R04173, EC 2.6.1.52). Catalysed by phosphoserine aminotransferase: serC (SPPYR_2630).
* 2,3,4,5-Tetrahydrodipicolinate <=> (2S,4S)-4-Hydroxy-2,3,4,5-tetrahydrodipicolinate. 2,3,4,5-Tetrahydrodipicolinate + NAD+ + H2O <=> (2S,4S)-4-Hydroxy-2,3,4,5-tetrahydrodipicolinate + NADH + H+ (R04198, EC 1.17.1.8). Catalysed by 4-hydroxy-tetrahydrodipicolinate reductase: dapB (SPPYR_3889).
* 2,3,4,5-Tetrahydrodipicolinate <=> (2S,4S)-4-Hydroxy-2,3,4,5-tetrahydrodipicolinate. 2,3,4,5-Tetrahydrodipicolinate + NADP+ + H2O <=> (2S,4S)-4-Hydroxy-2,3,4,5-tetrahydrodipicolinate + NADPH + H+ (R04199, EC 1.17.1.8). Catalysed by 4-hydroxy-tetrahydrodipicolinate reductase: dapB.
* Protoanemonin <=> cis-Acetylacrylate. Protoanemonin + H2O <=> cis-Acetylacrylate (R05510, EC 3.1.1.45). Catalysed by carboxymethylenebutenolidase: SPPYR_0068, SPPYR_0627, SPPYR_2111, SPPYR_3628.
* 2,3,4,5-Tetrahydrodipicolinate <=> N-Succinyl-2-L-amino-6-oxoheptanedioate. Succinyl-CoA + 2,3,4,5-Tetrahydrodipicolinate + H2O <=> CoA + N-Succinyl-2-L-amino-6-oxoheptanedioate (R04365, EC 2.3.1.117). Catalysed by 2,3,4,5-tetrahydropyridine-2,6-dicarboxylate N-succinyltransferase: dapD (SPPYR_3652).
* N-Succinyl-LL-2,6-diaminoheptanedioate <=> N-Succinyl-2-L-amino-6-oxoheptanedioate. N-Succinyl-LL-2,6-diaminoheptanedioate + 2-Oxoglutarate <=> N-Succinyl-2-L-amino-6-oxoheptanedioate + L-Glutamate (R04475, EC 2.6.1.17). Catalysed by acetylornithine/N-succinyldiaminopimelate aminotransferase: argD (SPPYR_1256), argD (SPPYR_2104).
* cis-4-Carboxymethylenebut-2-en-4-olide <=> 2-Maleylacetate. cis-4-Carboxymethylenebut-2-en-4-olide + H2O <=> 2-Maleylacetate (R03893, EC 3.1.1.45). Catalysed by carboxymethylenebutenolidase: SPPYR_0068, SPPYR_0627, SPPYR_2111, SPPYR_3628.
* 1,2-Dichloroethane <=> 2-Chloroethanol. 1,2-Dichloroethane + H2O <=> 2-Chloroethanol + Hydrochloric acid (R05284, EC 3.8.1.5). Catalysed by haloalkane dehalogenase: dhmA (SPPYR_2635).
* Chloroacetaldehyde <=> Chloroacetic acid. Chloroacetaldehyde + NAD+ + H2O <=> Chloroacetic acid + NADH + H+ (R05286, EC 1.2.1.3). Catalysed by aldehyde dehydrogenase (NAD+): SPPYR_0179, alh.
* Chloroacetic acid <=> Glycolate. Chloroacetic acid + H2O <=> Glycolate + Hydrochloric acid (R05287, EC 3.8.1.2, 3.8.1.3). Catalysed by 2-haloacid dehalogenase: SPPYR_3739; haloacetate dehalogenase: SPPYR_0652.
* trans-1,3-Dichloropropene <=> trans-3-Chloro-2-propene-1-ol. trans-1,3-Dichloropropene + H2O <=> trans-3-Chloro-2-propene-1-ol + Hydrochloric acid (R05367, EC 3.8.1.5). Catalysed by haloalkane dehalogenase: dhmA.
* trans-3-Chloro-2-propene-1-ol <=> trans-3-Chloroallyl aldehyde. trans-3-Chloro-2-propene-1-ol + NAD+ <=> trans-3-Chloroallyl aldehyde + NADH + H+ (R05233, EC 1.1.1.1). Catalysed by S-(hydroxymethyl)glutathione dehydrogenase / alcohol dehydrogenase: frmA, ADH1C.
* trans-3-Chloroallyl aldehyde <=> trans-3-Chloroacrylic acid. trans-3-Chloroallyl aldehyde + H2O <=> trans-3-Chloroacrylic acid + 2 H+ (R05237, EC 1.2.1.3). Catalysed by aldehyde dehydrogenase (NAD+): SPPYR_0179, alh.
* cis-1,3-Dichloropropene <=> cis-3-Chloro-2-propene-1-ol. cis-1,3-Dichloropropene + H2O <=> cis-3-Chloro-2-propene-1-ol + Hydrochloric acid (R05368, EC 3.8.1.5). Catalysed by haloalkane dehalogenase: dhmA.
* cis-3-Chloro-2-propene-1-ol <=> cis-3-Chloroallyl aldehyde. cis-3-Chloro-2-propene-1-ol + NAD+ <=> cis-3-Chloroallyl aldehyde + NADH + H+ (R05234, EC 1.1.1.1). Catalysed by S-(hydroxymethyl)glutathione dehydrogenase / alcohol dehydrogenase: frmA, ADH1C.
* cis-3-Chloroallyl aldehyde <=> cis-3-Chloroacrylic acid. cis-3-Chloroallyl aldehyde + H2O <=> cis-3-Chloroacrylic acid + 2 H+ (R05238, EC 1.2.1.3). Catalysed by aldehyde dehydrogenase (NAD+): SPPYR_0179, alh.
* 1,3,4,6-Tetrachloro-1,4-cyclohexadiene <=> 2,4,5-Trichloro-2,5-cyclohexadiene-1-ol. 1,3,4,6-Tetrachloro-1,4-cyclohexadiene + H2O <=> 2,4,5-Trichloro-2,5-cyclohexadiene-1-ol + Hydrochloric acid (R05369, EC 3.8.1.5). Catalysed by haloalkane dehalogenase: dhmA.
* 2,4,5-Trichloro-2,5-cyclohexadiene-1-ol <=> 2,5-Dichloro-2,5-cyclohexadiene-1,4-diol. 2,4,5-Trichloro-2,5-cyclohexadiene-1-ol + H2O <=> 2,5-Dichloro-2,5-cyclohexadiene-1,4-diol + Hydrochloric acid (R05370, EC 3.8.1.5). Catalysed by haloalkane dehalogenase: dhmA.
* 2,4-Dichlorophenol <=> 3,5-Dichlorocatechol. 2,4-Dichlorophenol + Oxygen + NADPH + H+ <=> 3,5-Dichlorocatechol + NADP+ + H2O (R03997, EC 1.14.13.20). Catalysed by 2,4-dichlorophenol 6-monooxygenase: SPPYR_1422.
* Phenylacetaldehyde <=> Phenylacetic acid. Phenylacetaldehyde + NAD+ + H2O <=> Phenylacetic acid + NADH + H+ (R02536, EC 1.2.1.39). Catalysed by phenylacetaldehyde dehydrogenase: dhaS (SPPYR_0630).
* Benzoylacetyl-CoA <=> Benzoyl-CoA. Benzoylacetyl-CoA + CoA <=> Benzoyl-CoA + Acetyl-CoA (R05506, EC 2.3.1.16). Catalysed by acetyl-CoA acyltransferase: fadA, SPPYR_3177.
* Phenylpropanoate <=> cis-3-(Carboxy-ethyl)-3,5-cyclo-hexadiene-1,2-diol. Phenylpropanoate + Oxygen + NADH + H+ <=> cis-3-(Carboxy-ethyl)-3,5-cyclo-hexadiene-1,2-diol + NAD+ (R06782, EC 1.14.12.19). Catalysed by 3-phenylpropionate/trans-cinnamate dioxygenase ferredoxin reductase component: fdr.
* 4-Chlorophenol <=> 4-Chlorocatechol. 4-Chlorophenol + Oxygen + NADPH + H+ <=> 4-Chlorocatechol + NADP+ + H2O (R05441, EC 1.14.13.20). Catalysed by 2,4-dichlorophenol 6-monooxygenase: SPPYR_1422.
* cis-2-Chloro-4-carboxymethylenebut-2-en-1,4-olide <=> 2-Chloromaleylacetate. cis-2-Chloro-4-carboxymethylenebut-2-en-1,4-olide + H2O <=> 2-Chloromaleylacetate (R05511, EC 3.1.1.45). Catalysed by carboxymethylenebutenolidase: SPPYR_0068, SPPYR_0627, SPPYR_2111, SPPYR_3628.
* trans-4-Carboxymethylenebut-2-en-4-olide <=> 2-Maleylacetate. trans-4-Carboxymethylenebut-2-en-4-olide + H2O <=> 2-Maleylacetate (R06838, EC 3.1.1.45). Catalysed by carboxymethylenebutenolidase: SPPYR_0068, SPPYR_0627, SPPYR_2111, SPPYR_3628.
* D-Mannonate <=> 2-Dehydro-3-deoxy-D-gluconate. D-Mannonate <=> 2-Dehydro-3-deoxy-D-gluconate + H2O (R05606, EC 4.2.1.8). Catalysed by mannonate dehydratase: rspA (SPPYR_3576).
* N-Cyclohexylformamide <=> Cyclohexyl isocyanide. N-Cyclohexylformamide <=> Cyclohexyl isocyanide + H2O (R05771, EC 4.2.1.103). Catalysed by cyclohexyl-isocyanide hydratase: inhA (SPPYR_2980).
* 2,5-Dichloro-carboxymethylenebut-2-en-4-olide <=> 2,5-Dichloro-4-oxohex-2-enedioate. 2,5-Dichloro-carboxymethylenebut-2-en-4-olide + H2O <=> 2,5-Dichloro-4-oxohex-2-enedioate (R06835, EC 3.1.1.45). Catalysed by carboxymethylenebutenolidase: SPPYR_0068, SPPYR_0627, SPPYR_2111, SPPYR_3628.
* 1-Hydroxymethylnaphthalene <=> 1-Naphthaldehyde. 1-Hydroxymethylnaphthalene + NAD+ <=> 1-Naphthaldehyde + NADH + H+ (R06917, EC 1.1.1.1). Catalysed by S-(hydroxymethyl)glutathione dehydrogenase / alcohol dehydrogenase: frmA, ADH1C.
* (2-Naphthyl)methanol <=> 2-Naphthaldehyde. (2-Naphthyl)methanol + NAD+ <=> 2-Naphthaldehyde + NADH + H+ (R06927, EC 1.1.1.1). Catalysed by S-(hydroxymethyl)glutathione dehydrogenase / alcohol dehydrogenase: frmA, ADH1C.
* 2-Phenylacetamide <=> Phenylacetic acid. 2-Phenylacetamide + H2O <=> Phenylacetic acid + Ammonia (R02540, EC 3.5.1.4). Catalysed by amidase: SPPYR_1265, SPPYR_3151.
* Phenylacetonitrile <=> Phenylacetic acid. Phenylacetonitrile + 2 H2O <=> Phenylacetic acid + Ammonia (R07855, EC 3.5.5.1). Catalysed by nitrilase: nitA (SPPYR_2256).
* beta-1,2,3,4,5,6-Hexachlorocyclohexane <=> beta-2,3,4,5,6-Pentachlorocyclohexanol. beta-1,2,3,4,5,6-Hexachlorocyclohexane + H2O <=> beta-2,3,4,5,6-Pentachlorocyclohexanol + Hydrochloric acid (R07669, EC 3.8.1.5). Catalysed by haloalkane dehalogenase: dhmA.
* beta-2,3,4,5,6-Pentachlorocyclohexanol <=> beta-2,3,5,6-Tetrachloro-1,4-cyclohexanediol. beta-2,3,4,5,6-Pentachlorocyclohexanol + H2O <=> beta-2,3,5,6-Tetrachloro-1,4-cyclohexanediol + Hydrochloric acid (R07670, EC 3.8.1.5). Catalysed by haloalkane dehalogenase: dhmA.
* Thiobenzamide <=> Thiobenzamide S-oxide. Thiobenzamide + Oxygen + NADPH + H+ <=> Thiobenzamide S-oxide + NADP+ + H2O (R07836, EC 1.14.13.-). Catalysed by monooxygenase: ethA (SPPYR_2511).
* Thiobenzamide S-oxide <=> Thiobenzamide S,S-dioxide. Thiobenzamide S-oxide + NADPH + H+ + Oxygen <=> Thiobenzamide S,S-dioxide + NADP+ + H2O (R07837, EC 1.14.13.-). Catalysed by monooxygenase: ethA.
* Benzonitrile <=> Benzoate. Benzonitrile + 2 H2O <=> Benzoate + Ammonia (R05591, EC 3.5.5.1). Catalysed by nitrilase: nitA.
* Benzamide <=> Benzoate. Benzamide + H2O <=> Benzoate + Ammonia (R05590, EC 3.5.1.4). Catalysed by amidase: SPPYR_1265, SPPYR_3151.
* Trinitrotoluene <=> 4-Hydroxylamino-2,6-dinitrotoluene. Trinitrotoluene + 2 NADPH + 2 H+ <=> 4-Hydroxylamino-2,6-dinitrotoluene + 2 NADP+ + H2O (R08014, EC 1.-.-.-). Catalysed by N-ethylmaleimide reductase: nemA (SPPYR_3726).
* Trinitrotoluene <=> 4-Hydroxylamino-2,6-dinitrotoluene. Trinitrotoluene + 2 NADH + 2 H+ <=> 4-Hydroxylamino-2,6-dinitrotoluene + 2 NAD+ + H2O (R08017, EC 1.-.-.-). Catalysed by N-ethylmaleimide reductase: nemA.
* Trinitrotoluene <=> 2-Hydroxylamino-4,6-dinitrotoluene. Trinitrotoluene + 2 NADH + 2 H+ <=> 2-Hydroxylamino-4,6-dinitrotoluene + 2 NAD+ + H2O (R08042, EC 1.-.-.-). Catalysed by N-ethylmaleimide reductase: nemA.
* 5-Fluoromuconolactone <=> 2-Maleylacetate. 5-Fluoromuconolactone + H2O <=> 2-Maleylacetate + Hydrofluoric acid (R08120, EC 3.1.1.45). Catalysed by carboxymethylenebutenolidase: SPPYR_0068, SPPYR_0627, SPPYR_2111, SPPYR_3628.
* 4-Fluoromuconolactone <=> 2-Maleylacetate. 4-Fluoromuconolactone + H2O <=> 2-Maleylacetate + Hydrofluoric acid (R08121, EC 3.1.1.45). Catalysed by carboxymethylenebutenolidase: SPPYR_0068, SPPYR_0627, SPPYR_2111, SPPYR_3628.
* 2,3,5-Trichlorodienelactone <=> 2,3,5-Trichloromaleylacetate. 2,3,5-Trichlorodienelactone + H2O <=> 2,3,5-Trichloromaleylacetate (R09136, EC 3.1.1.45). Catalysed by carboxymethylenebutenolidase: SPPYR_0068, SPPYR_0627, SPPYR_2111, SPPYR_3628.
* 3-Chloro-2-methyldienelactone <=> 3-Chloro-2-methylmaleylacetate. 3-Chloro-2-methyldienelactone + H2O <=> 3-Chloro-2-methylmaleylacetate (R09220, EC 3.1.1.45). Catalysed by carboxymethylenebutenolidase: SPPYR_0068, SPPYR_0627, SPPYR_2111, SPPYR_3628.
* 2-Chloro-5-methyl-cis-dienelactone <=> 2-Chloro-5-methylmaleylacetate. 2-Chloro-5-methyl-cis-dienelactone + H2O <=> 2-Chloro-5-methylmaleylacetate (R09222, EC 3.1.1.45). Catalysed by carboxymethylenebutenolidase: SPPYR_0068, SPPYR_0627, SPPYR_2111, SPPYR_3628.
* D-erythro-3-Hydroxyaspartate <=> Glyoxylate + Glycine. D-erythro-3-Hydroxyaspartate <=> Glycine + Glyoxylate (R09718, EC 4.1.3.41). Catalysed by 3-hydroxy-D-aspartate aldolase: SPPYR_3904.
* 3,24-Dioxocholest-4-en-26-oyl-CoA <=> 3-Oxochol-4-en-24-oyl-CoA. 3,24-Dioxocholest-4-en-26-oyl-CoA + CoA <=> 3-Oxochol-4-en-24-oyl-CoA + Propanoyl-CoA (R13467, EC 2.3.1.16). Catalysed by acetyl-CoA acyltransferase: fadA, SPPYR_3177.
* 3,22-Dioxochol-4-en-24-oyl-CoA <=> 3-Oxopregnene-20-carboxyl-CoA. 3,22-Dioxochol-4-en-24-oyl-CoA + CoA <=> 3-Oxopregnene-20-carboxyl-CoA + Acetyl-CoA (R13471, EC 2.3.1.16). Catalysed by acetyl-CoA acyltransferase: fadA, SPPYR_3177.
* 3-[(3aS,4S,5R,7aS)-5-Hydroxy-7a-methyl-1-oxooctahydro-1H-inden-4-yl]-3-oxopropanoyl-CoA <=> (3aS,4S,5R,7aS)-5-Hydroxy-7a-methyl-1-oxooctahydro-1H-indene-4-carboxyl-CoA + Acetyl-CoA. 3-[(3aS,4S,5R,7aS)-5-Hydroxy-7a-methyl-1-oxooctahydro-1H-inden-4-yl]-3-oxopropanoyl-CoA + CoA <=> (3aS,4S,5R,7aS)-5-Hydroxy-7a-methyl-1-oxooctahydro-1H-indene-4-carboxyl-CoA + Acetyl-CoA (R13479, EC 2.3.1.16). Catalysed by acetyl-CoA acyltransferase: fadA, SPPYR_3177.
* 9-Carboxy-6-methyl-3,7-dioxononanoyl-CoA <=> 7-Carboxy-4-methyl-5-oxoheptanoyl-CoA. 9-Carboxy-6-methyl-3,7-dioxononanoyl-CoA + CoA <=> 7-Carboxy-4-methyl-5-oxoheptanoyl-CoA + Acetyl-CoA (R13483, EC 2.3.1.16). Catalysed by acetyl-CoA acyltransferase: fadA, SPPYR_3177.

[Other genes on the map]
* Amacr (SPPYR_1914): alpha-methylacyl-CoA racemase [K01796; EC 5.1.99.4]
* kduI (SPPYR_3521): 5-keto 4-deoxyuronate isomerase [K01815; EC 5.3.1.17]
* kduI (SPPYR_3767): 4-deoxy-L-threo-5-hexosulose-uronate ketol-isomerase [K01815; EC 5.3.1.17]
* thcC (SPPYR_1145): Rhodocoxin [K04755]

This pathway is Microbial metabolism in diverse environments - Uncultured Sphingopyxis sp. UC10.
KEGG pathway sphu01120

[Modules complete in this genome]
* Ectoine biosynthesis, aspartate => ectoine (M00033)
* Pentose phosphate pathway, non-oxidative phase, fructose-6P => ribose-5P (M00007)
* Assimilatory nitrate reduction, nitrate => ammonia (M00531)
* CAM (Crassulacean acid metabolism), dark (M00168)
* CAM (Crassulacean acid metabolism), light (M00169)
